One subsystem of BL7 (wtscott31/megasphaera-mjr8396c-gem), a genome-scale metabolic model of an organism or community that the file does not name: 42 reactions and 4 genes.

- CoA + 3-Oxoadipyl-CoA -> Acetyl-CoA + Succinyl-CoA in the cytosol. Succinyl-CoA:acetyl-CoA C-acyltransferase (EC 2.3.1.16, 2.3.1.9), encoded by APHX01000022_1_45 or APHX01000022_1_46.
- NAD + (S)-3-Hydroxybutyryl-CoA <-> H+ + NADH + Acetoacetyl-CoA in the cytosol. (S)-3-Hydroxybutanoyl-CoA:NAD+ oxidoreductase (EC 1.1.1.35), encoded by APHX01000071_1_32.
- 3-Hydroxypropanoyl-CoA <-> H2O + Acrylyl-CoA in the cytosol. 3-Hydroxypropionyl-CoA hydro-lyase (EC 4.2.1.116), encoded by APHX01000071_1_31.
- 3-Hydroxyisovaleryl-CoA <-> H2O + H+ + Dimethylacryloyl-CoA in the cytosol. 3-Hydroxyisopentyl-CoA hydro-lyase (EC 4.2.1.17), encoded by APHX01000071_1_31.
- (S)-3-Hydroxydodecanoyl-CoA <-> H2O + (2E)-Dodecenoyl-CoA in the cytosol. (S)-3-Hydroxydodecanoyl-CoA hydro-lyase (EC 4.2.1.74), encoded by APHX01000071_1_31.
- 2-methyl-3-hydroxy-butyryl-CoA <-> H2O + Tiglyl-CoA in the cytosol. (2S,3S)-3-Hydroxy-2-methylbutanoyl-CoA hydro-liase (EC 4.2.1.150), encoded by APHX01000071_1_31.
- H2O + H+ + Tiglyl-CoA <-> 3-Hydroxy-2-methyl-butyryl-CoA in the cytosol. Enoyl-CoA-hydratase-1 (EC 4.2.1.17), encoded by APHX01000071_1_31.
- H2O + Methacrylyl-CoA <-> (S)-3-Hydroxyisobutyryl-CoA in the cytosol. (S)-3-Hydroxyisobutyryl-CoA hydro-lyase (EC 4.2.1.150), encoded by APHX01000071_1_31.
- NAD + (S)-3-Hydroxyhexadecanoyl-CoA <-> H+ + NADH + 3-Oxopalmitoyl-CoA in the cytosol. (S)-3-Hydroxyhexadecanoyl-CoA:NAD+ oxidoreductase (EC 1.1.1.35), encoded by APHX01000071_1_32.
- (S)-3-Hydroxyhexadecanoyl-CoA <-> H2O + (2E)-Hexadecenoyl-CoA in the cytosol. (S)-3-Hydroxyhexadecanoyl-CoA hydro-lyase (EC 4.2.1.74), encoded by APHX01000071_1_31.
- NAD + (S)-3-Hydroxydodecanoyl-CoA <-> H+ + NADH + 3-Oxododecanoyl-CoA in the cytosol. (S)-3-Hydroxydodecanoyl-CoA:NAD+ oxidoreductase (EC 1.1.1.35), encoded by APHX01000071_1_32.
- NAD + (S)-Hydroxydecanoyl-CoA <-> H+ + NADH + 3-Oxodecanoyl-CoA in the cytosol. (S)-Hydroxydecanoyl-CoA:NAD+ oxidoreductase (EC 1.1.1.35), encoded by APHX01000071_1_32.
- (S)-Hydroxydecanoyl-CoA <-> H2O + (2E)-Decenoyl-CoA in the cytosol. (S)-Hydroxydecanoyl-CoA hydro-lyase (EC 4.2.1.74), encoded by APHX01000071_1_31.
- NAD + (S)-Hydroxyoctanoyl-CoA <-> H+ + NADH + 3-Oxooctanoyl-CoA in the cytosol. (S)-Hydroxyoctanoyl-CoA:NAD+ oxidoreductase (EC 1.1.1.35), encoded by APHX01000071_1_32.
- (S)-Hydroxyoctanoyl-CoA <-> H2O + (2E)-Octenoyl-CoA in the cytosol. (S)-Hydroxyoctanoyl-CoA hydro-lyase (EC 4.2.1.74), encoded by APHX01000071_1_31.
- NAD + (S)-Hydroxyhexanoyl-CoA <-> H+ + NADH + 3-Oxohexanoyl-CoA in the cytosol. (S)-Hydroxyhexanoyl-CoA:NAD+ oxidoreductase (EC 1.1.1.35), encoded by APHX01000071_1_32.
- (S)-Hydroxyhexanoyl-CoA <-> H2O + (2E)-Hexenoyl-CoA in the cytosol. (S)-Hydroxyhexanoyl-CoA hydro-lyase (EC 4.2.1.74), encoded by APHX01000071_1_31.
- NAD + 3alpha,7alpha,24-Trihydroxy-5beta-cholestanoyl-CoA <-> H+ + NADH + 3alpha,7alpha-Dihydroxy-5beta-24-oxocholestanoyl-CoA in the cytosol. 3alpha,7alpha,24-trihydroxy-5beta-cholestanoyl-CoA:NAD+ oxidoreductase (EC 1.1.1.35), encoded by APHX01000071_1_32.
- NAD + 3alpha,7alpha,12alpha,24-Tetrahydroxy-5beta-cholestanoyl-CoA <-> H+ + NADH + 3alpha,7alpha,12alpha-Trihydroxy-5beta-24-oxocholestanoyl-CoA in the cytosol. 3alpha,7alpha,12alpha,24-tetrahydroxy-5beta-cholestanoyl-CoA:NAD+ oxidoreductase (EC 1.1.1.35), encoded by APHX01000071_1_32.
- NAD + (24R,25R)-3alpha,7alpha,12alpha,24-Tetrahydroxy-5beta-cholestan-26- oyl-CoA <-> H+ + NADH + 3alpha,7alpha,12alpha-Trihydroxy-5beta-24-oxocholestanoyl-CoA in the cytosol. 3alpha,7alpha,12alpha,24-tetrahydroxy-5beta-cholestanoyl-CoA:NAD+ oxidoreductase (EC 1.1.1.35), encoded by APHX01000071_1_32.
- NAD + (Hydroxymethylphenyl)succinyl-CoA <-> H+ + NADH + Benzoylsuccinyl-CoA in the cytosol. (3S)-3-Hydroxyacyl-CoA:NAD+ oxidoreductase (EC 1.1.1.35), encoded by APHX01000071_1_32.
- H2O + cis-2-Methyl-5-isopropylhexa-2,5-dienoyl-CoA <-> 3-Hydroxy-2,6-dimethyl-5-methylene-heptanoyl-CoA in the cytosol. cis-2-Methyl-5-isopropylhexa-2,5-dienoyl-CoA hydro-lyase (EC 4.2.1.17), encoded by APHX01000071_1_31.
- H2O + trans-2-Methyl-5-isopropylhexa-2,5-dienoyl-CoA <-> 3-Hydroxy-2,6-dimethyl-5-methylene-heptanoyl-CoA in the cytosol. trans-2-Methyl-5-isopropylhexa-2,5-dienoyl-CoA hydro-lyase (EC 4.2.1.17), encoded by APHX01000071_1_31.
- H+ + NADH + 3-Oxoadipyl-CoA -> NAD + (3S)-3-Hydroxyadipyl-CoA in the cytosol. (S)-3-hydroxyacyl-CoA:NAD+ oxidoreductase (EC 1.1.1.35), encoded by APHX01000071_1_32.
- H2O + 5-Carboxy-2-pentenoyl-CoA <-> H+ + (3S)-3-Hydroxyadipyl-CoA in the cytosol. (3S)-3-hydroxyacyl-CoA hydro-lyase (EC 4.2.1.17), encoded by APHX01000071_1_31.
- NAD + (S)-3-Hydroxyacyl-CoA <-> H+ + NADH + 3-Oxoacyl-CoA in the cytosol. (3S)-3-Hydroxyacyl-CoA:NAD+ oxidoreductase (EC 1.1.1.35), encoded by APHX01000071_1_32.
- (S)-3-Hydroxyacyl-CoA <-> H2O + trans-2-Enoyl-CoA in the cytosol. (3S)-3-Hydroxyacyl-CoA hydro-lyase (EC 4.2.1.74), encoded by APHX01000071_1_31.
- (R)-3-Hydroxyacyl-CoA <-> H2O + cis-2,3-Dehydroacyl-CoA in the cytosol. (3R)-3-Hydroxyacyl-CoA hydro-lyase (EC 4.2.1.17), encoded by APHX01000071_1_31.
- H+ + NADH + 3-Oxotetradecanoyl-CoA -> NAD + (S)-3-Hydroxytetradecanoyl-CoA in the cytosol. (S)-3-Hydroxytetradecanoyl-CoA:NAD+ oxidoreductase (EC 1.1.1.35), encoded by APHX01000071_1_32.
- (S)-3-Hydroxytetradecanoyl-CoA <-> H2O + (2E)-Tetradecenoyl-CoA in the cytosol. (S)-3-Hydroxytetradecanoyl-CoA hydro-lyase (EC 4.2.1.74), encoded by APHX01000071_1_31.
- 3-Hydroxy-OPC8-CoA <-> H2O + trans-2-Enoyl-OPC8-CoA in the cytosol. rxn07679 (EC 4.2.1.74), encoded by APHX01000071_1_31.
- NAD + 3-Hydroxy-OPC8-CoA <-> H+ + NADH + 3-Oxo-OPC8-CoA in the cytosol. rxn07680 (EC 1.1.1.35), encoded by APHX01000071_1_32.
- 3-Hydroxy-OPC6-CoA <-> H2O + trans-2-Enoyl-OPC6-CoA in the cytosol. rxn07683 (EC 4.2.1.74), encoded by APHX01000071_1_31.
- NAD + 3-Hydroxy-OPC6-CoA <-> H+ + NADH + 3-Oxo-OPC6-CoA in the cytosol. rxn07684 (EC 1.1.1.35), encoded by APHX01000071_1_32.
- 3-Hydroxy-OPC4-CoA <-> H2O + trans-2-Enoyl-OPC4-CoA in the cytosol. rxn07687 (EC 4.2.1.74), encoded by APHX01000071_1_31.
- NAD + 3-Hydroxy-OPC4-CoA <-> H+ + NADH + 3-Oxo-OPC4-CoA in the cytosol. rxn07688 (EC 1.1.1.35), encoded by APHX01000071_1_32.
- H2O + (2E)-5-Methylhexa-2,4-dienoyl-CoA <-> 3-Hydroxy-5-methylhex-4-enoyl-CoA in the cytosol. 3-hydroxy-5-methylhex-4-enoyl-CoA hydro-lyase (EC 4.2.1.17), encoded by APHX01000071_1_31.
- NAD + 3-Hydroxy-5-methylhex-4-enoyl-CoA <-> H+ + NADH + 5-Methyl-3-oxo-4-hexenoyl-CoA in the cytosol. 3-hydroxy-5-methylhex-4-enoyl-CoA:NAD+ oxidoreductase (EC 1.1.1.35), encoded by APHX01000071_1_32.
- (S)-3-Hydroxyoctadecanoyl-CoA <-> H2O + (2E)-Octadecenoyl-CoA in the cytosol. 3-hydroxyacyl-CoA dehydratase (3-hydroxyoctadecanoyl-CoA) (EC 4.2.1.17), encoded by APHX01000071_1_31.
- NAD + (S)-3-Hydroxyoctadecanoyl-CoA -> H+ + NADH + 3-Oxostearoyl-CoA in the cytosol. 3-hydroxyacyl-CoA dehydrogenase (3-oxooctadecanoyl-CoA) (EC 1.1.1.35), encoded by APHX01000071_1_32.
- H2O + H+ + Methacrylyl-CoA <-> 3-Hydroxyisobutyryl-CoA in the cytosol. Enoyl-CoA hydratase (EC 4.2.1.17), encoded by APHX01000071_1_31.
- NAD + (2R)-3-hydroxy-2-methylpropanoate <-> H+ + NADH + (2S)-2-methyl-3-oxopropanoate in the cytosol. 3-Hydroxy-2-methylpropanoate:NAD+ oxidoreductase (EC 1.1.1.35), encoded by APHX01000071_1_32.

Genes: APHX01000022_1_45, APHX01000022_1_46, APHX01000071_1_32, APHX01000071_1_31

Subsystem: phenylacetate degradation I (aerobic)